One subsystem of C_beijerinckii_13821 (DriesClose/Validation-PaRMMoSaHN), a genome-scale metabolic model of an organism or community that the file does not name: 19 reactions and 2 genes.

1. Succinyl-CoA:acetyl-CoA C-acyltransferase, EC 2.3.1.9, 2.3.1.16
   CoA + 3-Oxoadipyl-CoA -> Acetyl-CoA + Succinyl-CoA  (cytosol)
   Genes: EGBHEG_13825 or EGBHEG_24725
   KEGG R00829; MetaNetX MNXR94967

2. acetyl-CoA:propanoyl-CoA 2-C-acetyltransferase, EC 2.3.1.9, 2.3.1.16
   Acetyl-CoA + Propionyl-CoA <-> CoA + 2-Methylacetoacetyl-CoA  (cytosol)
   Genes: EGBHEG_13825 or EGBHEG_24725
   KEGG R00927; MetaNetX MNXR95195

3. butanoyl-CoA:acetyl-CoA C-butanoyltransferase, EC 2.3.1.9, 2.3.1.16
   Acetyl-CoA + Butyryl-CoA <-> CoA + 3-Oxohexanoyl-CoA  (cytosol)
   Genes: EGBHEG_13825 or EGBHEG_24725
   KEGG R01177; MetaNetX MNXR95196

4. Octanoyl-CoA:acetyl-CoA C-acyltransferase, EC 2.3.1.9, 2.3.1.16
   Acetyl-CoA + Octanoyl-CoA <-> CoA + 3-Oxodecanoyl-CoA  (cytosol)
   Genes: EGBHEG_13825 or EGBHEG_24725
   KEGG R03778; MetaNetX MNXR95198

5. myristoyl-CoA:acetylCoA C-myristoyltransferase, EC 2.3.1.9, 2.3.1.16
   Acetyl-CoA + Myristoyl-CoA <-> CoA + 3-Oxopalmitoyl-CoA  (cytosol)
   Genes: EGBHEG_13825 or EGBHEG_24725
   KEGG R03991; MetaNetX MNXR95203

6. Decanoyl-CoA:acetyl-CoA C-acyltransferase, EC 2.3.1.9, 2.3.1.16
   Acetyl-CoA + Decanoyl-CoA <-> CoA + 3-Oxododecanoyl-CoA  (cytosol)
   Genes: EGBHEG_13825 or EGBHEG_24725
   KEGG R04742; MetaNetX MNXR95200

7. Hexanoyl-CoA:acetyl-CoA C-acyltransferase, EC 2.3.1.9, 2.3.1.16
   Acetyl-CoA + Hexanoyl-CoA <-> CoA + 3-Oxooctanoyl-CoA  (cytosol)
   Genes: EGBHEG_13825 or EGBHEG_24725
   KEGG R04747; MetaNetX MNXR109092

8. rxn03796, EC 2.3.1.9, 2.3.1.16
   CoA + Benzoyl acetyl-CoA <-> H+ + Acetyl-CoA + Benzoyl-CoA  (cytosol)
   Genes: EGBHEG_13825 or EGBHEG_24725
   KEGG R05506; MetaNetX MNXR109642

9. Acyl-CoA:acetyl-CoA C-acyltransferase, EC 2.3.1.9, 2.3.1.16
   Acetyl-CoA + Acyl-CoA <-> CoA + 3-Oxoacyl-CoA  (cytosol)
   Genes: EGBHEG_13825 or EGBHEG_24725
   KEGG R00391; MetaNetX MNXR100928

10. Lauroyl-CoA:acetyl-CoA C-acyltransferase, EC 2.3.1.9, 2.3.1.16
   Acetyl-CoA + Lauroyl-CoA <-> CoA + 3-Oxotetradecanoyl-CoA  (cytosol)
   Genes: EGBHEG_13825 or EGBHEG_24725
   KEGG R03858; MetaNetX MNXR95201

11. rxn07681, EC 2.3.1.9, 2.3.1.16
   Acetyl-CoA + OPC6-CoA <-> CoA + 3-Oxo-OPC8-CoA  (cytosol)
   Genes: EGBHEG_13825 or EGBHEG_24725
   KEGG R07891; MetaNetX MNXR111474

12. rxn07685, EC 2.3.1.9, 2.3.1.16
   Acetyl-CoA + OPC4-CoA <-> CoA + 3-Oxo-OPC6-CoA  (cytosol)
   Genes: EGBHEG_13825 or EGBHEG_24725
   KEGG R07895; MetaNetX MNXR111478

13. rxn07689, EC 2.3.1.9, 2.3.1.16
   Acetyl-CoA + (+)-7-Isojasmonic acid CoA <-> CoA + 3-Oxo-OPC4-CoA  (cytosol)
   Genes: EGBHEG_13825 or EGBHEG_24725
   KEGG R07899; MetaNetX MNXR111482

14. rxn07727, EC 2.3.1.9, 2.3.1.16
   Acetyl-CoA + (4Z,7Z,10Z,13Z,16Z,19Z)-Docosahexaenoyl-CoA <-> CoA + (6Z,9Z,12Z,15Z,18Z,21Z)-3-Oxotetracosahexa-6,9,12,15,18,21-enoyl-CoA  (cytosol)
   Genes: EGBHEG_13825 or EGBHEG_24725
   KEGG R07937; MetaNetX MNXR111520

15. rxn07743, EC 2.3.1.9, 2.3.1.16
   Acetyl-CoA + (4Z,7Z,10Z,13Z,16Z)-Docosapentaenoyl-CoA <-> CoA + (6Z,9Z,12Z,15Z,18Z)-3-Oxotetracosapenta-6,9,12,15,18-enoyl-CoA  (cytosol)
   Genes: EGBHEG_13825 or EGBHEG_24725
   KEGG R07953; MetaNetX MNXR111536

16. 7-methyl-3-oxo-6-octenoyl-CoA:acetyl-CoA C-acyltransferase, EC 2.3.1.9, 2.3.1.16
   CoA + 7-Methyl-3-oxo-6-octenoyl-CoA <-> Acetyl-CoA + 5-Methylhex-4-enoyl-CoA  (cytosol)
   Genes: EGBHEG_13825 or EGBHEG_24725
   KEGG R08091; MetaNetX MNXR111670

17. 3-methylcrotonyl-CoA:acetyl-CoA C-acyltransferase, EC 2.3.1.9, 2.3.1.16
   CoA + 5-Methyl-3-oxo-4-hexenoyl-CoA <-> H+ + Acetyl-CoA + Dimethylacryloyl-CoA  (cytosol)
   Genes: EGBHEG_13825 or EGBHEG_24725
   KEGG R08095; MetaNetX MNXR111674

18. acetyl-CoA C-acyltransferase, putative / 3-ketoacyl-CoA thiolase, putative, EC 2.3.1.9, 2.3.1.16
   CoA + 3alpha,7alpha-Dihydroxy-5beta-24-oxocholestanoyl-CoA -> Propionyl-CoA + Chenodeoxyglycocholoyl-CoA  (cytosol)
   Genes: EGBHEG_13825 or EGBHEG_24725

19. 3-ketoacyl-CoA thiolase, EC 2.3.1.9, 2.3.1.16
   CoA + 3-Oxostearoyl-CoA -> H+ + Acetyl-CoA + Palmitoyl-CoA  (cytosol)
   Genes: EGBHEG_13825 or EGBHEG_24725

Subsystem: 9-cis, 11-trans-octadecadienoyl-CoA degradation (isomerase-dependent, yeast)